Alternate Carbon Metabolism in Sebaldella termitidis ATCC 33386
Subsystem of KBase model GCF_000024405.1, a genome-scale metabolic model of Sebaldella termitidis ATCC 33386. It holds 5 reactions and 17 genes.
The model file names no subsystems; reactions are grouped by the subsystem or pathway that their identifiers have in BiGG, VMH, KEGG or MetaCyc, so a group may be only a fragment of its pathway.

1. Lactose galactohydrolase (rxn00816_c0), EC 3.2.1.108, 3.2.1.23
   H2O + LACT ⇌ D-Glucose + Galactose  (cytosol)
   Genes: STERM_RS20175

2. Amylomaltase (maltohexaose) (rxn08129_c0), EC 2.4.1.25
   Maltose + Maltohexaose ⇌ D-Glucose + Maltoheptaose  (cytosol)
   Genes: STERM_RS13840

3. Acetyl-CoA:maltose O-acetyltransferase (rxn01133_c0), EC 2.3.1.79
   Acetyl-CoA + Maltose → CoA + Acetyl-maltose  (cytosol)
   Genes: STERM_RS09705 and STERM_RS09630

4. D-Mannitol-1-phosphate:NAD+ 5-oxidoreductase (rxn00546_c0), EC 1.1.1.17
   NAD + D-mannitol-1-phosphate ⇌ NADH + H+ + D-fructose-6-phosphate  (cytosol)
   Genes: STERM_RS19020 and STERM_RS09085 and STERM_RS15830 and STERM_RS16830 and STERM_RS06810

5. Arbutin 6-phosphate glucohydrolase (rxn08025_c0), EC 3.2.1.86
   H2O + Arbutin-6P ⇌ D-glucose-6-phosphate + Quinol  (cytosol)
   Genes: STERM_RS02345 and STERM_RS16505 and STERM_RS19225 and STERM_RS16510 and STERM_RS17125 and STERM_RS20220 and STERM_RS12500 and STERM_RS04775